L-lysine degradation VI in an organism or community that the file does not name
Subsystem of Cecum.out.p_ctg.gfa.seq.fa.len.linear.fa.bin.510 (ParkinsonLab/ChickenGIT_modeling), a genome-scale metabolic model of an organism or community that the file does not name. It holds 3 reactions and 1 gene.

- PPi + alpha-Aminoadipoyl-C6-AMP → ATP + L-2-Aminoadipate in the cytosol. L-2-Aminoadipate-6-semialdehyde:NAD(P)+ 6-oxidoreductase (EC 1.2.1.31), encoded by sequence_1_1075131_1079099. KEGG R03098; MetaNetX MNXR107947.
- H2O + NAD + 2-Aminoadipate 6-semialdehyde ⇌ 2 H+ + NADH + L-2-Aminoadipate in the cytosol. L-2-Aminoadipate-6-semialdehyde:NAD+ 6-oxidoreductase (EC 1.2.1.31), encoded by sequence_1_1075131_1079099. KEGG R03102; MetaNetX MNXR95158.
- H2O + NADP + 2-Aminoadipate 6-semialdehyde ⇌ 2 H+ + NADPH + L-2-Aminoadipate in the cytosol. L-2-Aminoadipate-6-semialdehyde:NADP+ 6-oxidoreductase (EC 1.2.1.31), encoded by sequence_1_1075131_1079099. KEGG R03103; MetaNetX MNXR107948.